One subsystem of AGORA2 Pseudomonas aeruginosa 2192, a genome-scale metabolic model of Pseudomonas aeruginosa 2192, version 2.01: 14 reactions and 21 genes.
Reactions are grouped by the subsystem they have in other AGORA2 strains.

reaction | equation | compartment | EC | gene rule | PMID
2-Oxo-2,5-dihydrofuran-5-acetate delta3-delat2-isomerase | Muconolactone <-> 5-Oxo-4,5-dihydrofuran-2-acetate | cytoplasm | 5.3.3.4 | PA2G_RS08290 | -
3-oxoadipate enol-lactone hydrolase | 5-Oxo-4,5-dihydrofuran-2-acetate + H2O -> 3-Oxoadipate + H+ | cytoplasm | 3.1.1.24 | PA2G_RS22525 or PA2G_RS21225 | -
protocatechuate 3,4-dioxygenase | Protocatechuate + O2 -> 3-Carboxy-cis,cis-muconate + 2 H+ | cytoplasm | 1.13.11.3 | PA2G_RS20865 or PA2G_RS20860 | -
2-Carboxy-2,5-dihydro-5-oxofuran-2-acetate lyase (decyclizing) | 2-Carboxy-2,5-dihydro-5-oxofuran-2-acetate <-> 3-Carboxy-cis,cis-muconate + H+ | cytoplasm | 5.5.1.2 | WP_003112675.1 or PA2G_RS21220 or PA2G_RS14930 | -
benzoate 1,2-dioxygenase | benzoate + H+ + NADH + O2 -> cis-1,2-dihydroxycyclohexa-3,5-diene-1-carboxylate + NAD+ | cytoplasm | 1.14.12.10 | PA2G_RS08315 or PA2G_RS08335 or PA2G_RS08310 or PA2G_RS08340 | -
1,2-dihydrodihydroxybenzoate dehydrogenase | cis-1,2-dihydroxycyclohexa-3,5-diene-1-carboxylate + NAD+ -> Catechol + CO2 + H+ + NADH | cytoplasm | 1.3.1.25 | PA2G_RS08325 | -
catechol 1,2-dioxygenase | Catechol + O2 -> cis,cis-Muconate + H+ | cytoplasm | 1.13.11.1 | WP_003122649.1 or PA2G_RS08285 or PA2G_RS08285 or WP_003122649.1 | -
muconate cycloisomerase | cis,cis-Muconate + H+ <-> mucolactone | cytoplasm | 5.5.1.1 | PA2G_RS08295 | -
Benzoate 1,2-dioxygenase, NADP | benzoate + H+ + NADPH + O2 -> cis-1,2-dihydroxycyclohexa-3,5-diene-1-carboxylate + NADP+ | cytoplasm | 1.14.12.10 | PA2G_RS08335 or PA2G_RS08315 or PA2G_RS08310 or PA2G_RS08340 | -
4-Carboxy-2-hydroxymuconate semialdehyde Hydrolase | 4-Carboxy-2-hydroxymuconate semialdehyde + H2O <-> 4-Carboxy-2-oxo-4-pentenoate + Formate + H+ | cytoplasm | - | PA2G_RS11690 | -
4-carboxymuconolactone decarboxylase | 2-Carboxy-2,5-dihydro-5-oxofuran-2-acetate + H+ -> 5-Oxo-4,5-dihydrofuran-2-acetate + CO2 | cytoplasm | 4.1.1.44 | PA2G_RS21230 or WP_003084072.1 or PA2G_RS28530 or WP_003085205.1 | -
catechol:oxygen 1,2-oxidoreductase | 3-Chlorocatechol + O2 <-> 2-Chloro-cis,cis-muconate + 2 H+ | cytoplasm | - | PA2G_RS08285 or WP_003122649.1 | -
catechol:oxygen 1,2-oxidoreductase | O2 + 3,4,6-Trichlorocatechol <-> 2 H+ + 2,3,5-Trichloro-cis,cis-muconate | cytoplasm | - | WP_003122649.1 or PA2G_RS08285 | -
catechol 1,2-dioxygenase | 4-Chlorocatechol + O2 <-> 3-Chloro-cis,cis-muconate + 2 H+ | cytoplasm | - | WP_003122649.1 or PA2G_RS08285 | -

Subsystem: Benzoate degradation